De Novo Triacylglycerol Biosynthesis TG(22:4(7Z,10Z,13Z,16Z)/20:3(5Z,8Z,11Z)/22:5(4Z,7Z,10Z,13Z,16Z)) (SMP0025316, PW026191)

Organism: Homo sapiens
Category: Metabolic

Summary:
A triglyceride (TG, triacylglycerol, TAG, or triacylglyceride) is an ester derived from glycerol and three fatty acids. Triglycerides are the main constituents of body fat in humans and other animals, as well as vegetable fat. They are also present in the blood to enable the bidirectional transference of adipose fat and blood glucose from the liver, and are a major component of human skin oils. (Wikipedia) De novo biosynthesis of triglycerides is also known as the phosphatidic acid pathway, and it is mainly associated with the liver and adipose tissue. All membrane-localized enzymes are coloured dark green in the image. First, dihydroxyacetone phosphate (or glycerone phosphate) from glycolysis is used by the cytosolic enzyme glycerol-3-phosphate dehydrogenase [NAD(+)] to synthesize sn-glycerol 3-phosphate. Second, the mitochondrial outer membrane enzyme glycerol-3-phosphate acyltransferase esterifies an acyl-group to the sn-1 position of sn-glycerol 3-phosphate to form 1-acyl-sn-glycerol 3-phosphate (lysophosphatidic acid or LPA). The next three steps are localized to the endoplasmic reticulum membrane. The enzyme 1-acyl-sn-glycerol-3-phosphate acyltransferase converts LPA into phosphatidic acid (1,2-diacyl-sn-glycerol 3-phosphate) by esterifying an acyl-group to the sn-2 position of the glycerol backbone. Next, magnesium-dependent phosphatidate phosphatase catalyzes the conversion of phosphatidic acid into diacylglycerol. Last, the enzyme diacylglycerol O-acyltransferase synthesizes triacylglycerol from diacylglycerol and a fatty acyl-CoA.

Proteins:
Glycerol-3-phosphate acyltransferase 1, mitochondrial (GPAM, Q9HCL2); Glycerol-3-phosphate dehydrogenase [NAD(+)], cytoplasmic (GPD1, P21695); 1-acyl-sn-glycerol-3-phosphate acyltransferase alpha (AGPAT1, Q99943); Diacylglycerol O-acyltransferase 1 (DGAT1, O75907); Phosphatidate phosphatase LPIN1 (LPIN1, Q14693)

Metabolites:
Adrenoyl-CoA; Coenzyme A; DG(22:4(7Z,10Z,13Z,16Z)/20:3(5Z,8Z,11Z)/0:0); Dihydroxyacetone phosphate; Glycerol 3-phosphate; Hydrogen Ion; LPA(22:4(7Z,10Z,13Z,16Z)/0:0); Meadoyl-CoA; NAD; NADH; Osbondoyl-CoA; PA(22:4(7Z,10Z,13Z,16Z)/20:3(5Z,8Z,11Z)); Phosphate; TG(22:4(7Z,10Z,13Z,16Z)/20:3(5Z,8Z,11Z)/22:5(4Z,7Z,10Z,13Z,16Z)); Water

Reactions:
1. NADH + Dihydroxyacetone phosphate + Hydrogen Ion => NAD + Glycerol 3-phosphate; enzyme: Glycerol-3-phosphate dehydrogenase [NAD(+)], cytoplasmic (GPD1)
2. Glycerol 3-phosphate + Adrenoyl-CoA => Coenzyme A + LPA(22:4(7Z,10Z,13Z,16Z)/0:0); enzyme: Glycerol-3-phosphate acyltransferase 1, mitochondrial (GPAM)
3. LPA(22:4(7Z,10Z,13Z,16Z)/0:0) + Meadoyl-CoA => Coenzyme A + PA(22:4(7Z,10Z,13Z,16Z)/20:3(5Z,8Z,11Z)); enzyme: 1-acyl-sn-glycerol-3-phosphate acyltransferase alpha (AGPAT1)
4. Water + PA(22:4(7Z,10Z,13Z,16Z)/20:3(5Z,8Z,11Z)) => DG(22:4(7Z,10Z,13Z,16Z)/20:3(5Z,8Z,11Z)/0:0) + Phosphate; enzyme: Phosphatidate phosphatase LPIN1 (LPIN1)
5. DG(22:4(7Z,10Z,13Z,16Z)/20:3(5Z,8Z,11Z)/0:0) + Osbondoyl-CoA => Coenzyme A + TG(22:4(7Z,10Z,13Z,16Z)/20:3(5Z,8Z,11Z)/22:5(4Z,7Z,10Z,13Z,16Z)); enzyme: Diacylglycerol O-acyltransferase 1 (DGAT1)

Linked pathways:
Glycolysis via Dihydroxyacetone phosphate

References:
PMID 18238778, PMID 21873652, PMID 16214399, PMID 8944226, PMID 24549054, PMID 7772607, PMID 14702039, PMID 17974005